Cardiolipin Biosynthesis CL(18:1(9Z)/22:5(4Z,7Z,10Z,13Z,16Z)/20:4(5Z,8Z,11Z,14Z)/18:4(6Z,9Z,12Z,15Z)) (SMP0655011)

Organism: Rattus norvegicus
Category: Metabolite Pathway / Metabolic

Description:
Cardiolipin (CL) is an important component of the inner mitochondrial membrane where it constitutes about 20% of the total lipid composition. It is essential for the optimal function of numerous enzymes that are involved in mitochondrial energy metabolism (Wikipedia). Cardiolipin biosynthesis occurs mainly in the mitochondria, but there also exists an alternative synthesis route for CDP-diacylglycerol that takes place in the endoplasmic reticulum. This second route may supplement this pathway. All membrane-localized enzymes are coloured dark green in the image. First, dihydroxyacetone phosphate (or glycerone phosphate) from glycolysis is used by the cytosolic enzyme glycerol-3-phosphate dehydrogenase [NAD(+)] to synthesize sn-glycerol 3-phosphate. Second, the mitochondrial outer membrane enzyme glycerol-3-phosphate acyltransferase esterifies an acyl-group to the sn-1 position of sn-glycerol 3-phosphate to form 1-acyl-sn-glycerol 3-phosphate (lysophosphatidic acid or LPA). Third, the enzyme 1-acyl-sn-glycerol-3-phosphate acyltransferase converts LPA into phosphatidic acid (PA or 1,2-diacyl-sn-glycerol 3-phosphate) by esterifying an acyl-group to the sn-2 position of the glycerol backbone. PA is then transferred to the inner mitochondrial membrane to continue cardiolipin synthesis. Fourth, magnesium-dependent phosphatidate cytidylyltransferase catalyzes the conversion of PA into CDP-diacylglycerol. Fifth, CDP-diacylglycerol--glycerol-3-phosphate 3-phosphatidyltransferase synthesizes phosphatidylglycerophosphate (PGP). Sixth, phosphatidylglycerophosphatase and protein-tyrosine phosphatase dephosphorylates PGP to form phosphatidylglycerol (PG). Last, cardiolipin synthase catalyzes the synthesis of cardiolipin by transferring a phosphatidyl group from a second CDP-diacylglycerol to PG. It requires a divalent metal cation cofactor.

References:
PMID 15057822, PMID 22673903, PMID 15489334, PMID 15632090